dipyrromethane cofactor biosynthesis in an organism or community that the file does not name
Subsystem of 2_gapfilling_blastp (AuReMe/MeneVal), a genome-scale metabolic model of an organism or community that the file does not name. It holds 3 reactions and 1 gene.

reaction | equation | compartment | EC | gene rule | PMID
RXN-21523: Porphobilinogen deaminase | a [hydroxymethylbilane synthase] ES2 intermediate + porphobilinogen => a [hydroxymethylbilane synthase] ES3 intermediate + ammonium | cytosol | - | c4724 | -
RXN-21524: Porphobilinogen deaminase | a [hydroxymethylbilane synthase] ES3 intermediate + porphobilinogen => a [hydroxymethylbilane synthase] ES4 intermediate + ammonium | cytosol | - | c4724 | -
RXN-21525: Porphobilinogen deaminase | a [hydroxymethylbilane synthase] ES4 intermediate + H2O => preuroporphyrinogen + a holo-[hydroxymethylbilane synthase] | cytosol | - | c4724 | -